Phenylalanine, tyrosine and tryptophan biosynthesis in Chlamydia trachomatis L2/434/Bu(i)
Subsystem of Path2Models BMID000000142145, a genome-scale metabolic model of Chlamydia trachomatis L2/434/Bu(i). It holds 15 reactions and 9 genes.
The model assigns no subsystems; reactions are grouped by the KEGG pathway of their KEGG reaction, so a group may be only a fragment of its pathway. Arrows are two-way because the pipeline did not curate directions.

1. Shikimate:NADP+ 3-oxidoreductase, EC 1.1.1.25, 1.1.1.282
   H(+) + NADPH + 3-Dehydroshikimate <-> NADP(+) + shikimate  (intracellular)
   Genes: MetaCyc_GJU4_391_MONOMER

2. ATP:shikimate 3-phosphotransferase, EC 2.7.1.71
   H(+) + 3-phosphoshikimate + ADP <-> ATP + shikimate  (intracellular)
   Genes: MetaCyc_GJU4_388_MONOMER

3. 3-Dehydroquinate hydro-lyase, EC 4.2.1.10
   H2O + 3-Dehydroshikimate <-> (-)-3-dehydroquinate  (intracellular)
   Genes: MetaCyc_GJU4_391_MONOMER

4. 2-Dehydro-3-deoxy-D-arabino-heptonate 7-phosphate phosphate-lyase (cyclyzing), EC 4.2.3.4, 4.6.1.3
   (-)-3-dehydroquinate + phosphate <-> 7-phospho-2-dehydro-3-deoxy-D-arabino-heptonate  (intracellular)
   Genes: MetaCyc_GJU4_390_MONOMER

5. Phosphoenolpyruvate:D-erythrose-4-phosphate C-(1-carboxyvinyl)transferase (phosphate hydrolysing, 2-carboxy-2-oxoethyl-forming), EC 2.5.1.54, 4.1.2.15
   H2O + D-erythrose 4-phosphate(2-) + phosphoenolpyruvate <-> 7-phospho-2-dehydro-3-deoxy-D-arabino-heptonate + phosphate  (intracellular)
   Genes: MetaCyc_GJU4_403_MONOMER

6. Phosphoenolpyruvate:3-phosphoshikimate 5-O-(1-carboxyvinyl)-transferase, EC 2.5.1.19
   3-phosphoshikimate + phosphoenolpyruvate <-> 5-O-(1-carboxylatovinyl)-3-phosphonatoshikimate + phosphate  (intracellular)
   Genes: MetaCyc_GJU4_387_MONOMER

7. 5-O-(1-Carboxyvinyl)-3-phosphoshikimate phosphate-lyase (chorismate-forming), EC 4.2.3.5
   chorismate(2-) + phosphate <-> 5-O-(1-carboxylatovinyl)-3-phosphonatoshikimate  (intracellular)
   Genes: MetaCyc_GJU4_389_MONOMER

8. L-serine hydro-lyase (adding indole; L-tryptophan-forming), EC 4.2.1.122, 4.2.1.20
   H2O + L-tryptophan zwitterion <-> indole + L-serine  (intracellular)
   Genes: MetaCyc_GJU4_176_MONOMER

9. (1S,2R)-1-C-(indol-3-yl)glycerol 3-phosphate D-glyceraldehyde-3-phosphate-lyase, EC 4.1.2.8, 4.2.1.20
   indole + D-glyceraldehyde 3-phosphate <-> (1S,2R)-1-C-(indol-3-yl)glycerol 3-phosphate(2-)  (intracellular)
   Genes: MetaCyc_GJU4_176_MONOMER

10. L-serine hydro-lyase [adding 1-C-(indol-3-yl)glycerol 3-phosphate; L-tryptophan and glyceraldehyde-3-phosphate-forming], EC 4.2.1.20
   H2O + D-glyceraldehyde 3-phosphate + L-tryptophan zwitterion <-> L-serine + (1S,2R)-1-C-(indol-3-yl)glycerol 3-phosphate(2-)  (intracellular)
   Genes: MetaCyc_GJU4_176_MONOMER

11. 1-(2-Carboxyphenylamino)-1-deoxy-D-ribulose-5-phosphate carboxy-lyase(cyclizing), EC 4.1.1.48
   H(+) + 1-(2-carboxylatophenylamino)-1-deoxy-D-ribulose 5-phosphate(3-) <-> CO(2) + H2O + (1S,2R)-1-C-(indol-3-yl)glycerol 3-phosphate(2-)  (intracellular)
   Genes: MetaCyc_GJU4_345_MONOMER

12. N-(5-Phospho-D-ribosyl)anthranilate:pyrophosphate phosphoribosyl-transferase, EC 2.4.2.18
   anthranilate + 5-phosphoribosyl diphosphate <-> diphosphate(3-) + N-(5-phosphonato-beta-D-ribosyl)anthranilate  (intracellular)

13. N-(5-Phospho-beta-D-ribosyl)anthranilate ketol-isomerase, EC 5.3.1.24
   N-(5-phosphonato-beta-D-ribosyl)anthranilate <-> 1-(2-carboxylatophenylamino)-1-deoxy-D-ribulose 5-phosphate(3-)  (intracellular)
   Genes: MetaCyc_GJU4_345_MONOMER

14. L-Phenylalanine:2-oxoglutarate aminotransferase, EC 2.6.1.1, 2.6.1.24, 2.6.1.42, 2.6.1.5, 2.6.1.57, 2.6.1.58, 2.6.1.60, 2.6.1.7, 2.6.1.9
   2-oxoglutarate + L-phenylalanine <-> keto-phenylpyruvate + L-glutamate  (intracellular)
   Genes: MetaCyc_GJU4_672_MONOMER

15. Chorismate pyruvate-lyase (amino-accepting), EC 4.1.3.27
   H(+) + anthranilate + pyruvate + L-glutamate <-> chorismate(2-) + L-glutamine zwitterion  (intracellular)

Genes: MetaCyc_GJU4_391_MONOMER, MetaCyc_GJU4_403_MONOMER, MetaCyc_GJU4_390_MONOMER, MetaCyc_GJU4_389_MONOMER, MetaCyc_GJU4_388_MONOMER, MetaCyc_GJU4_387_MONOMER, MetaCyc_GJU4_345_MONOMER, MetaCyc_GJU4_176_MONOMER, MetaCyc_GJU4_672_MONOMER